GCA_000012845.1 (dienerlab/2026_strain_course): NAD phosphorylation and transhydrogenation
Organism: an organism or community that the file does not name
8 reactions and 1 gene.

1. ATP:NAD+ 2'-phosphotransferase (rxn00077_c0), EC 2.7.1.23
   ATP + NAD -> H+ + ADP + NADP  (cytosol)
   Genes: CP000140_1_1570

2. NADPH:NAD+ oxidoreductase (B-specific) (rxn00083_c0), EC 7.1.1.1
   NAD + NADPH <-> NADH + NADP  (cytosol)

3. NAD(P) transhydrogenase (periplasm) (rxn09295_c0), EC 7.1.1.1
   NADH [cytosol] + NADP [cytosol] + 2 H+ [extracellular space] -> 2 H+ [cytosol] + NAD [cytosol] + NADPH [cytosol]

4. NAD kinase (GTP) (rxn10056_c0), EC 2.7.1.23
   NAD + GTP -> H+ + NADP + GDP  (cytosol)
   Genes: CP000140_1_1570

5. NAD kinase (dATP) (rxn10057_c0), EC 2.7.1.23
   NAD + dATP -> H+ + NADP + dADP  (cytosol)
   Genes: CP000140_1_1570

6. NAD kinase (dGTP) (rxn10058_c0), EC 2.7.1.23
   NAD + dGTP -> H+ + NADP + dGDP  (cytosol)
   Genes: CP000140_1_1570

7. NAD kinase (dCTP) (rxn10059_c0), EC 2.7.1.23
   NAD + dCTP -> H+ + NADP + dCDP  (cytosol)
   Genes: CP000140_1_1570

8. NAD kinase (dTTP) (rxn10060_c0), EC 2.7.1.23
   NAD + TTP -> H+ + NADP + dTDP  (cytosol)
   Genes: CP000140_1_1570